One subsystem of AGORA2 Lachnoclostridium nov ERR1204062, a genome-scale metabolic model of Lachnoclostridium nov ERR1204062, version 2.01: 121 reactions and 139 genes (part 1 of 2).
Reactions are grouped by the subsystem they have in other AGORA2 strains.

- N-acetyl-D-glucosamine [extracellular] + Phosphoenolpyruvate [cytoplasm] → N-acetyl-D-glucosamine 6-phosphate(2-) [cytoplasm] + Pyruvate [cytoplasm]. N-Acetyl-D-glucosamine transport via PEP:Pyr PTS (EC 2.7.1.69), encoded by ERR1204062.contigs.RAST.CDS.2865 and unknown genes.
- Acetate [extracellular] ⇌ Acetate [cytoplasm]. acetate transporter, no gene assigned.
- Adenosylcobalamin [extracellular] + ATP [cytoplasm] + H2O [cytoplasm] → Adenosylcobalamin [cytoplasm] + ADP [cytoplasm] + H+ [cytoplasm] + phosphate [cytoplasm]. Adenosylcobalamin transport via ABC system, encoded by ERR1204062.contigs.RAST.CDS.2964 and ERR1204062.contigs.RAST.CDS.2963 and ERR1204062.contigs.RAST.CDS.2965.
- L-alanyl-L-aspartate [extracellular] + ATP [cytoplasm] + H2O [cytoplasm] → ADP [cytoplasm] + L-alanyl-L-aspartate [cytoplasm] + H+ [cytoplasm] + phosphate [cytoplasm]. L-alanyl-L-aspartate transport via ABC system, encoded by ERR1204062.contigs.RAST.CDS.842 or ERR1204062.contigs.RAST.CDS.1734 or ERR1204062.contigs.RAST.CDS.1322 or ERR1204062.contigs.RAST.CDS.832 or ERR1204062.contigs.RAST.CDS.98 or ERR1204062.contigs.RAST.CDS.2081 or ERR1204062.contigs.RAST.CDS.2498 or ERR1204062.contigs.RAST.CDS.665 or ERR1204062.contigs.RAST.CDS.255 or ERR1204062.contigs.RAST.CDS.1803 or ERR1204062.contigs.RAST.CDS.590 or ERR1204062.contigs.RAST.CDS.24 or ERR1204062.contigs.RAST.CDS.2018 or ERR1204062.contigs.RAST.CDS.1454 or ERR1204062.contigs.RAST.CDS.663 or ERR1204062.contigs.RAST.CDS.830 or ERR1204062.contigs.RAST.CDS.1456 or ERR1204062.contigs.RAST.CDS.1801 or ERR1204062.contigs.RAST.CDS.2082 or ERR1204062.contigs.RAST.CDS.831 or ERR1204062.contigs.RAST.CDS.1455 or ERR1204062.contigs.RAST.CDS.664 or ERR1204062.contigs.RAST.CDS.1323 or ERR1204062.contigs.RAST.CDS.23 or ERR1204062.contigs.RAST.CDS.2017 or ERR1204062.contigs.RAST.CDS.1733 or ERR1204062.contigs.RAST.CDS.3254 or ERR1204062.contigs.RAST.CDS.1802 or ERR1204062.contigs.RAST.CDS.256 or ERR1204062.contigs.RAST.CDS.2497 or ERR1204062.contigs.RAST.CDS.1730 or ERR1204062.contigs.RAST.CDS.1326 or ERR1204062.contigs.RAST.CDS.2500 or ERR1204062.contigs.RAST.CDS.2230 or ERR1204062.contigs.RAST.CDS.2878 or ERR1204062.contigs.RAST.CDS.838 or ERR1204062.contigs.RAST.CDS.828 or ERR1204062.contigs.RAST.CDS.2085 or ERR1204062.contigs.RAST.CDS.2494 or ERR1204062.contigs.RAST.CDS.2614 or ERR1204062.contigs.RAST.CDS.661 or ERR1204062.contigs.RAST.CDS.146 or ERR1204062.contigs.RAST.CDS.148 or ERR1204062.contigs.RAST.CDS.1459 or ERR1204062.contigs.RAST.CDS.1797 or ERR1204062.contigs.RAST.CDS.1799 or ERR1204062.contigs.RAST.CDS.257 or ERR1204062.contigs.RAST.CDS.96 or ERR1204062.contigs.RAST.CDS.3256.
- L-alanyl-L-glutamine [extracellular] + ATP [cytoplasm] + H2O [cytoplasm] → ADP [cytoplasm] + L-alanyl-L-glutamine [cytoplasm] + H+ [cytoplasm] + phosphate [cytoplasm]. L-alanyl-L-glutamine transport via ABC system, encoded by ERR1204062.contigs.RAST.CDS.590 or ERR1204062.contigs.RAST.CDS.1803 or ERR1204062.contigs.RAST.CDS.255 or ERR1204062.contigs.RAST.CDS.665 or ERR1204062.contigs.RAST.CDS.2498 or ERR1204062.contigs.RAST.CDS.2018 or ERR1204062.contigs.RAST.CDS.1454 or ERR1204062.contigs.RAST.CDS.24 or ERR1204062.contigs.RAST.CDS.1322 or ERR1204062.contigs.RAST.CDS.842 or ERR1204062.contigs.RAST.CDS.1734 or ERR1204062.contigs.RAST.CDS.2081 or ERR1204062.contigs.RAST.CDS.98 or ERR1204062.contigs.RAST.CDS.832 or ERR1204062.contigs.RAST.CDS.1801 or ERR1204062.contigs.RAST.CDS.1456 or ERR1204062.contigs.RAST.CDS.663 or ERR1204062.contigs.RAST.CDS.830 or ERR1204062.contigs.RAST.CDS.256 or ERR1204062.contigs.RAST.CDS.2497 or ERR1204062.contigs.RAST.CDS.3254 or ERR1204062.contigs.RAST.CDS.1802 or ERR1204062.contigs.RAST.CDS.2017 or ERR1204062.contigs.RAST.CDS.23 or ERR1204062.contigs.RAST.CDS.1733 or ERR1204062.contigs.RAST.CDS.1323 or ERR1204062.contigs.RAST.CDS.664 or ERR1204062.contigs.RAST.CDS.1455 or ERR1204062.contigs.RAST.CDS.2082 or ERR1204062.contigs.RAST.CDS.831 or ERR1204062.contigs.RAST.CDS.1326 or ERR1204062.contigs.RAST.CDS.1730 or ERR1204062.contigs.RAST.CDS.2878 or ERR1204062.contigs.RAST.CDS.2230 or ERR1204062.contigs.RAST.CDS.2500 or ERR1204062.contigs.RAST.CDS.838 or ERR1204062.contigs.RAST.CDS.828 or ERR1204062.contigs.RAST.CDS.2085 or ERR1204062.contigs.RAST.CDS.2494 or ERR1204062.contigs.RAST.CDS.2614 or ERR1204062.contigs.RAST.CDS.661 or ERR1204062.contigs.RAST.CDS.146 or ERR1204062.contigs.RAST.CDS.1459 or ERR1204062.contigs.RAST.CDS.148 or ERR1204062.contigs.RAST.CDS.1797 or ERR1204062.contigs.RAST.CDS.1799 or ERR1204062.contigs.RAST.CDS.257 or ERR1204062.contigs.RAST.CDS.96 or ERR1204062.contigs.RAST.CDS.3256.
- L-alanyl-L-glutamate [extracellular] + ATP [cytoplasm] + H2O [cytoplasm] → ADP [cytoplasm] + L-alanyl-L-glutamate [cytoplasm] + H+ [cytoplasm] + phosphate [cytoplasm]. L-alanyl-L-glutamate transport via ABC system, encoded by ERR1204062.contigs.RAST.CDS.832 or ERR1204062.contigs.RAST.CDS.2081 or ERR1204062.contigs.RAST.CDS.98 or ERR1204062.contigs.RAST.CDS.1734 or ERR1204062.contigs.RAST.CDS.842 or ERR1204062.contigs.RAST.CDS.1322 or ERR1204062.contigs.RAST.CDS.2018 or ERR1204062.contigs.RAST.CDS.24 or ERR1204062.contigs.RAST.CDS.1454 or ERR1204062.contigs.RAST.CDS.255 or ERR1204062.contigs.RAST.CDS.1803 or ERR1204062.contigs.RAST.CDS.665 or ERR1204062.contigs.RAST.CDS.2498 or ERR1204062.contigs.RAST.CDS.590 or ERR1204062.contigs.RAST.CDS.830 or ERR1204062.contigs.RAST.CDS.663 or ERR1204062.contigs.RAST.CDS.1801 or ERR1204062.contigs.RAST.CDS.1456 or ERR1204062.contigs.RAST.CDS.831 or ERR1204062.contigs.RAST.CDS.2082 or ERR1204062.contigs.RAST.CDS.664 or ERR1204062.contigs.RAST.CDS.1455 or ERR1204062.contigs.RAST.CDS.2017 or ERR1204062.contigs.RAST.CDS.23 or ERR1204062.contigs.RAST.CDS.1733 or ERR1204062.contigs.RAST.CDS.1323 or ERR1204062.contigs.RAST.CDS.2497 or ERR1204062.contigs.RAST.CDS.256 or ERR1204062.contigs.RAST.CDS.1802 or ERR1204062.contigs.RAST.CDS.3254 or ERR1204062.contigs.RAST.CDS.1326 or ERR1204062.contigs.RAST.CDS.1730 or ERR1204062.contigs.RAST.CDS.2230 or ERR1204062.contigs.RAST.CDS.2878 or ERR1204062.contigs.RAST.CDS.2500 or ERR1204062.contigs.RAST.CDS.1797 or ERR1204062.contigs.RAST.CDS.1799 or ERR1204062.contigs.RAST.CDS.257 or ERR1204062.contigs.RAST.CDS.146 or ERR1204062.contigs.RAST.CDS.1459 or ERR1204062.contigs.RAST.CDS.148 or ERR1204062.contigs.RAST.CDS.96 or ERR1204062.contigs.RAST.CDS.3256 or ERR1204062.contigs.RAST.CDS.2494 or ERR1204062.contigs.RAST.CDS.838 or ERR1204062.contigs.RAST.CDS.828 or ERR1204062.contigs.RAST.CDS.2085 or ERR1204062.contigs.RAST.CDS.661 or ERR1204062.contigs.RAST.CDS.2614.
- L-alanylglycine [extracellular] + ATP [cytoplasm] + H2O [cytoplasm] → ADP [cytoplasm] + L-alanylglycine [cytoplasm] + H+ [cytoplasm] + phosphate [cytoplasm]. L-alanylglycine transport via ABC system, encoded by ERR1204062.contigs.RAST.CDS.1734 or ERR1204062.contigs.RAST.CDS.842 or ERR1204062.contigs.RAST.CDS.1322 or ERR1204062.contigs.RAST.CDS.832 or ERR1204062.contigs.RAST.CDS.2081 or ERR1204062.contigs.RAST.CDS.98 or ERR1204062.contigs.RAST.CDS.1803 or ERR1204062.contigs.RAST.CDS.255 or ERR1204062.contigs.RAST.CDS.665 or ERR1204062.contigs.RAST.CDS.2498 or ERR1204062.contigs.RAST.CDS.590 or ERR1204062.contigs.RAST.CDS.2018 or ERR1204062.contigs.RAST.CDS.1454 or ERR1204062.contigs.RAST.CDS.24 or ERR1204062.contigs.RAST.CDS.663 or ERR1204062.contigs.RAST.CDS.830 or ERR1204062.contigs.RAST.CDS.1456 or ERR1204062.contigs.RAST.CDS.1801 or ERR1204062.contigs.RAST.CDS.831 or ERR1204062.contigs.RAST.CDS.2082 or ERR1204062.contigs.RAST.CDS.1455 or ERR1204062.contigs.RAST.CDS.664 or ERR1204062.contigs.RAST.CDS.1323 or ERR1204062.contigs.RAST.CDS.23 or ERR1204062.contigs.RAST.CDS.2017 or ERR1204062.contigs.RAST.CDS.1733 or ERR1204062.contigs.RAST.CDS.1802 or ERR1204062.contigs.RAST.CDS.3254 or ERR1204062.contigs.RAST.CDS.256 or ERR1204062.contigs.RAST.CDS.2497 or ERR1204062.contigs.RAST.CDS.2500 or ERR1204062.contigs.RAST.CDS.2878 or ERR1204062.contigs.RAST.CDS.2230 or ERR1204062.contigs.RAST.CDS.1730 or ERR1204062.contigs.RAST.CDS.1326 or ERR1204062.contigs.RAST.CDS.2614 or ERR1204062.contigs.RAST.CDS.661 or ERR1204062.contigs.RAST.CDS.2085 or ERR1204062.contigs.RAST.CDS.838 or ERR1204062.contigs.RAST.CDS.828 or ERR1204062.contigs.RAST.CDS.2494 or ERR1204062.contigs.RAST.CDS.3256 or ERR1204062.contigs.RAST.CDS.96 or ERR1204062.contigs.RAST.CDS.148 or ERR1204062.contigs.RAST.CDS.1459 or ERR1204062.contigs.RAST.CDS.146 or ERR1204062.contigs.RAST.CDS.257 or ERR1204062.contigs.RAST.CDS.1797 or ERR1204062.contigs.RAST.CDS.1799.
- L-alanyl-L-histidine [extracellular] + ATP [cytoplasm] + H2O [cytoplasm] → ADP [cytoplasm] + L-alanyl-L-histidine [cytoplasm] + H+ [cytoplasm] + phosphate [cytoplasm]. L-alanyl-L-histidine transport via ABC system, encoded by ERR1204062.contigs.RAST.CDS.1454 or ERR1204062.contigs.RAST.CDS.2018 or ERR1204062.contigs.RAST.CDS.24 or ERR1204062.contigs.RAST.CDS.665 or ERR1204062.contigs.RAST.CDS.2498 or ERR1204062.contigs.RAST.CDS.255 or ERR1204062.contigs.RAST.CDS.1803 or ERR1204062.contigs.RAST.CDS.590 or ERR1204062.contigs.RAST.CDS.832 or ERR1204062.contigs.RAST.CDS.98 or ERR1204062.contigs.RAST.CDS.2081 or ERR1204062.contigs.RAST.CDS.842 or ERR1204062.contigs.RAST.CDS.1734 or ERR1204062.contigs.RAST.CDS.1322 or ERR1204062.contigs.RAST.CDS.830 or ERR1204062.contigs.RAST.CDS.663 or ERR1204062.contigs.RAST.CDS.1801 or ERR1204062.contigs.RAST.CDS.1456 or ERR1204062.contigs.RAST.CDS.1323 or ERR1204062.contigs.RAST.CDS.23 or ERR1204062.contigs.RAST.CDS.2017 or ERR1204062.contigs.RAST.CDS.1733 or ERR1204062.contigs.RAST.CDS.3254 or ERR1204062.contigs.RAST.CDS.1802 or ERR1204062.contigs.RAST.CDS.256 or ERR1204062.contigs.RAST.CDS.2497 or ERR1204062.contigs.RAST.CDS.2082 or ERR1204062.contigs.RAST.CDS.831 or ERR1204062.contigs.RAST.CDS.1455 or ERR1204062.contigs.RAST.CDS.664 or ERR1204062.contigs.RAST.CDS.1326 or ERR1204062.contigs.RAST.CDS.1730 or ERR1204062.contigs.RAST.CDS.2878 or ERR1204062.contigs.RAST.CDS.2230 or ERR1204062.contigs.RAST.CDS.2500 or ERR1204062.contigs.RAST.CDS.257 or ERR1204062.contigs.RAST.CDS.1797 or ERR1204062.contigs.RAST.CDS.1799 or ERR1204062.contigs.RAST.CDS.1459 or ERR1204062.contigs.RAST.CDS.148 or ERR1204062.contigs.RAST.CDS.146 or ERR1204062.contigs.RAST.CDS.3256 or ERR1204062.contigs.RAST.CDS.96 or ERR1204062.contigs.RAST.CDS.2494 or ERR1204062.contigs.RAST.CDS.2085 or ERR1204062.contigs.RAST.CDS.838 or ERR1204062.contigs.RAST.CDS.828 or ERR1204062.contigs.RAST.CDS.661 or ERR1204062.contigs.RAST.CDS.2614.
- L-alanyl-L-leucine [extracellular] + ATP [cytoplasm] + H2O [cytoplasm] → ADP [cytoplasm] + L-alanyl-L-leucine [cytoplasm] + H+ [cytoplasm] + phosphate [cytoplasm]. L-alanyl-L-leucine transport via ABC system, encoded by ERR1204062.contigs.RAST.CDS.98 or ERR1204062.contigs.RAST.CDS.2081 or ERR1204062.contigs.RAST.CDS.832 or ERR1204062.contigs.RAST.CDS.1322 or ERR1204062.contigs.RAST.CDS.1734 or ERR1204062.contigs.RAST.CDS.842 or ERR1204062.contigs.RAST.CDS.2018 or ERR1204062.contigs.RAST.CDS.24 or ERR1204062.contigs.RAST.CDS.1454 or ERR1204062.contigs.RAST.CDS.590 or ERR1204062.contigs.RAST.CDS.665 or ERR1204062.contigs.RAST.CDS.2498 or ERR1204062.contigs.RAST.CDS.1803 or ERR1204062.contigs.RAST.CDS.255 or ERR1204062.contigs.RAST.CDS.830 or ERR1204062.contigs.RAST.CDS.663 or ERR1204062.contigs.RAST.CDS.1456 or ERR1204062.contigs.RAST.CDS.1801 or ERR1204062.contigs.RAST.CDS.2017 or ERR1204062.contigs.RAST.CDS.1733 or ERR1204062.contigs.RAST.CDS.23 or ERR1204062.contigs.RAST.CDS.1323 or ERR1204062.contigs.RAST.CDS.256 or ERR1204062.contigs.RAST.CDS.2497 or ERR1204062.contigs.RAST.CDS.3254 or ERR1204062.contigs.RAST.CDS.1802 or ERR1204062.contigs.RAST.CDS.2082 or ERR1204062.contigs.RAST.CDS.831 or ERR1204062.contigs.RAST.CDS.664 or ERR1204062.contigs.RAST.CDS.1455 or ERR1204062.contigs.RAST.CDS.2878 or ERR1204062.contigs.RAST.CDS.2230 or ERR1204062.contigs.RAST.CDS.2500 or ERR1204062.contigs.RAST.CDS.1326 or ERR1204062.contigs.RAST.CDS.1730 or ERR1204062.contigs.RAST.CDS.2494 or ERR1204062.contigs.RAST.CDS.2085 or ERR1204062.contigs.RAST.CDS.838 or ERR1204062.contigs.RAST.CDS.828 or ERR1204062.contigs.RAST.CDS.661 or ERR1204062.contigs.RAST.CDS.2614 or ERR1204062.contigs.RAST.CDS.257 or ERR1204062.contigs.RAST.CDS.1797 or ERR1204062.contigs.RAST.CDS.1799 or ERR1204062.contigs.RAST.CDS.1459 or ERR1204062.contigs.RAST.CDS.148 or ERR1204062.contigs.RAST.CDS.146 or ERR1204062.contigs.RAST.CDS.3256 or ERR1204062.contigs.RAST.CDS.96.
- L-alanyl-L-threonine [extracellular] + ATP [cytoplasm] + H2O [cytoplasm] → ADP [cytoplasm] + L-alanyl-L-threonine [cytoplasm] + H+ [cytoplasm] + phosphate [cytoplasm]. L-alanyl-L-threonine transport via ABC system, encoded by ERR1204062.contigs.RAST.CDS.98 or ERR1204062.contigs.RAST.CDS.2081 or ERR1204062.contigs.RAST.CDS.832 or ERR1204062.contigs.RAST.CDS.1322 or ERR1204062.contigs.RAST.CDS.1734 or ERR1204062.contigs.RAST.CDS.842 or ERR1204062.contigs.RAST.CDS.2018 or ERR1204062.contigs.RAST.CDS.1454 or ERR1204062.contigs.RAST.CDS.24 or ERR1204062.contigs.RAST.CDS.590 or ERR1204062.contigs.RAST.CDS.2498 or ERR1204062.contigs.RAST.CDS.665 or ERR1204062.contigs.RAST.CDS.1803 or ERR1204062.contigs.RAST.CDS.255 or ERR1204062.contigs.RAST.CDS.1801 or ERR1204062.contigs.RAST.CDS.1456 or ERR1204062.contigs.RAST.CDS.830 or ERR1204062.contigs.RAST.CDS.663 or ERR1204062.contigs.RAST.CDS.2082 or ERR1204062.contigs.RAST.CDS.831 or ERR1204062.contigs.RAST.CDS.664 or ERR1204062.contigs.RAST.CDS.1455 or ERR1204062.contigs.RAST.CDS.2017 or ERR1204062.contigs.RAST.CDS.1733 or ERR1204062.contigs.RAST.CDS.23 or ERR1204062.contigs.RAST.CDS.1323 or ERR1204062.contigs.RAST.CDS.256 or ERR1204062.contigs.RAST.CDS.2497 or ERR1204062.contigs.RAST.CDS.1802 or ERR1204062.contigs.RAST.CDS.3254 or ERR1204062.contigs.RAST.CDS.2500 or ERR1204062.contigs.RAST.CDS.2230 or ERR1204062.contigs.RAST.CDS.2878 or ERR1204062.contigs.RAST.CDS.1730 or ERR1204062.contigs.RAST.CDS.1326 or ERR1204062.contigs.RAST.CDS.3256 or ERR1204062.contigs.RAST.CDS.96 or ERR1204062.contigs.RAST.CDS.1459 or ERR1204062.contigs.RAST.CDS.148 or ERR1204062.contigs.RAST.CDS.146 or ERR1204062.contigs.RAST.CDS.257 or ERR1204062.contigs.RAST.CDS.1797 or ERR1204062.contigs.RAST.CDS.1799 or ERR1204062.contigs.RAST.CDS.2614 or ERR1204062.contigs.RAST.CDS.661 or ERR1204062.contigs.RAST.CDS.2085 or ERR1204062.contigs.RAST.CDS.838 or ERR1204062.contigs.RAST.CDS.828 or ERR1204062.contigs.RAST.CDS.2494.
- L-alanine [extracellular] + H+ [extracellular] ⇌ L-alanine [cytoplasm] + H+ [cytoplasm]. L-Alanine Reversible Transport via Proton Symport, encoded by ERR1204062.contigs.RAST.CDS.1561.
- Arbutin [extracellular] + Phosphoenolpyruvate [cytoplasm] → Arbutin 6-phosphate [cytoplasm] + Pyruvate [cytoplasm]. arbutin transport via PEP:Pyr PTS, encoded by ERR1204062.contigs.RAST.CDS.2865 and unknown genes.
- L-arginine [extracellular] + H+ [extracellular] → L-arginine [cytoplasm] + H+ [cytoplasm]. L arginine transport in via proton symport, no gene assigned.
- L-arginine [extracellular] + Ornithine [cytoplasm] ⇌ L-arginine [cytoplasm] + Ornithine [extracellular]. Y+Lat2 Utilized Transport, encoded by ERR1204062.contigs.RAST.CDS.719 or ERR1204062.contigs.RAST.CDS.2177 or ERR1204062.contigs.RAST.CDS.822 or ERR1204062.contigs.RAST.CDS.2121.
- Arsenobetaine [extracellular] + H+ [extracellular] ⇌ Arsenobetaine [cytoplasm] + H+ [cytoplasm]. arsenobetaine transport in via proton symport, encoded by ERR1204062.contigs.RAST.CDS.2828.
- arsenite [extracellular] ⇌ arsenite [cytoplasm]. arsenite transport via diffusion, encoded by ERR1204062.contigs.RAST.CDS.737.
- arsenate [extracellular] ⇌ arsenate [cytoplasm]. Arsenate transport via permease, encoded by ERR1204062.contigs.RAST.CDS.737.
- ATP [cytoplasm] + Biotin [extracellular] + H2O [cytoplasm] → ADP [cytoplasm] + Biotin [cytoplasm] + H+ [cytoplasm] + phosphate [cytoplasm]. Biotin transport via ABC system, encoded by ERR1204062.contigs.RAST.CDS.578 or ERR1204062.contigs.RAST.CDS.2462.
- calcium(2+) [extracellular] + H+ [cytoplasm] → calcium(2+) [cytoplasm] + H+ [extracellular]. Calcium transport via proton antiport, irreversible, no gene assigned.
- ATP [cytoplasm] + Cob(I)alamin [extracellular] + H2O [cytoplasm] → ADP [cytoplasm] + Cob(I)alamin [cytoplasm] + H+ [cytoplasm] + phosphate [cytoplasm]. Cob(1)alamin transport via ABC system (EC 3.6.3.33), encoded by ERR1204062.contigs.RAST.CDS.2964 and unknown gene and ERR1204062.contigs.RAST.CDS.2965 and ERR1204062.contigs.RAST.CDS.2963.
- ATP [cytoplasm] + Cob(II)alamin [extracellular] + H2O [cytoplasm] → ADP [cytoplasm] + Cob(II)alamin [cytoplasm] + H+ [cytoplasm] + phosphate [cytoplasm]. Cob(II)alamin transport via ABC system, encoded by ERR1204062.contigs.RAST.CDS.2965 and ERR1204062.contigs.RAST.CDS.2963 and ERR1204062.contigs.RAST.CDS.2964.
- ATP [cytoplasm] + Cadmium [cytoplasm] + H2O [cytoplasm] → ADP [cytoplasm] + Cadmium [extracellular] + H+ [cytoplasm] + phosphate [cytoplasm]. cadmium transport out via ABC system (EC 3.6.3.3, 3.6.3.46), encoded by ERR1204062.contigs.RAST.CDS.2554 or ERR1204062.contigs.RAST.CDS.1813 or ERR1204062.contigs.RAST.CDS.1776.
- ATP [cytoplasm] + L-cysteinylglycine [extracellular] + H2O [cytoplasm] → ADP [cytoplasm] + L-cysteinylglycine [cytoplasm] + H+ [cytoplasm] + phosphate [cytoplasm]. L-cysteinylglycine transport via ABC system, encoded by ERR1204062.contigs.RAST.CDS.832 or ERR1204062.contigs.RAST.CDS.2081 or ERR1204062.contigs.RAST.CDS.98 or ERR1204062.contigs.RAST.CDS.1734 or ERR1204062.contigs.RAST.CDS.842 or ERR1204062.contigs.RAST.CDS.1322 or ERR1204062.contigs.RAST.CDS.2018 or ERR1204062.contigs.RAST.CDS.1454 or ERR1204062.contigs.RAST.CDS.24 or ERR1204062.contigs.RAST.CDS.255 or ERR1204062.contigs.RAST.CDS.1803 or ERR1204062.contigs.RAST.CDS.665 or ERR1204062.contigs.RAST.CDS.2498 or ERR1204062.contigs.RAST.CDS.590 or ERR1204062.contigs.RAST.CDS.830 or ERR1204062.contigs.RAST.CDS.663 or ERR1204062.contigs.RAST.CDS.1456 or ERR1204062.contigs.RAST.CDS.1801 or ERR1204062.contigs.RAST.CDS.664 or ERR1204062.contigs.RAST.CDS.1455 or ERR1204062.contigs.RAST.CDS.831 or ERR1204062.contigs.RAST.CDS.2082 or ERR1204062.contigs.RAST.CDS.256 or ERR1204062.contigs.RAST.CDS.2497 or ERR1204062.contigs.RAST.CDS.1802 or ERR1204062.contigs.RAST.CDS.3254 or ERR1204062.contigs.RAST.CDS.2017 or ERR1204062.contigs.RAST.CDS.1733 or ERR1204062.contigs.RAST.CDS.23 or ERR1204062.contigs.RAST.CDS.1323 or ERR1204062.contigs.RAST.CDS.1730 or ERR1204062.contigs.RAST.CDS.1326 or ERR1204062.contigs.RAST.CDS.2500 or ERR1204062.contigs.RAST.CDS.2878 or ERR1204062.contigs.RAST.CDS.2230 or ERR1204062.contigs.RAST.CDS.661 or ERR1204062.contigs.RAST.CDS.2614 or ERR1204062.contigs.RAST.CDS.2494 or ERR1204062.contigs.RAST.CDS.2085 or ERR1204062.contigs.RAST.CDS.838 or ERR1204062.contigs.RAST.CDS.828 or ERR1204062.contigs.RAST.CDS.3256 or ERR1204062.contigs.RAST.CDS.96 or ERR1204062.contigs.RAST.CDS.257 or ERR1204062.contigs.RAST.CDS.1797 or ERR1204062.contigs.RAST.CDS.1799 or ERR1204062.contigs.RAST.CDS.1459 or ERR1204062.contigs.RAST.CDS.148 or ERR1204062.contigs.RAST.CDS.146.
- CO2 [extracellular] ⇌ CO2 [cytoplasm]. CO2 Transporter via Diffusion, no gene assigned.
- Co2+ [cytoplasm] ⇌ Co2+ [extracellular]. cobalt transport in/out via permease (no H+), encoded by ERR1204062.contigs.RAST.CDS.116.
- chromate [cytoplasm] + H+ [extracellular] ⇌ chromate [extracellular] + H+ [cytoplasm]. chromate transport out via proton antiport, encoded by ERR1204062.contigs.RAST.CDS.1681 or ERR1204062.contigs.RAST.CDS.1680 or ERR1204062.contigs.RAST.CDS.1981 or ERR1204062.contigs.RAST.CDS.1980 or ERR1204062.contigs.RAST.CDS.3236 or ERR1204062.contigs.RAST.CDS.3237.
- D-alanine [extracellular] + H+ [extracellular] ⇌ D-alanine [cytoplasm] + H+ [cytoplasm]. D-Alanine Transport via Proton Symport, encoded by ERR1204062.contigs.RAST.CDS.1561.
- meso-2,6-Diaminoheptanedioate [extracellular] + ATP [cytoplasm] + H2O [cytoplasm] → meso-2,6-Diaminoheptanedioate [cytoplasm] + ADP [cytoplasm] + H+ [cytoplasm] + phosphate [cytoplasm]. M-diaminopimelic acid ABC transport, no gene assigned.
- ATP [cytoplasm] + 2-deoxy-D-ribose [extracellular] + H2O [cytoplasm] → ADP [cytoplasm] + 2-deoxy-D-ribose [cytoplasm] + H+ [cytoplasm] + phosphate [cytoplasm]. Deoxyribose transport via ABC system, encoded by unknown gene and (ERR1204062.contigs.RAST.CDS.2682 or ERR1204062.contigs.RAST.CDS.574 or ERR1204062.contigs.RAST.CDS.615) and unknown genes.
- ATP [cytoplasm] + Fe2+ [extracellular] + H2O [cytoplasm] → ADP [cytoplasm] + Fe2+ [cytoplasm] + H+ [cytoplasm] + phosphate [cytoplasm]. iron (II) transport via ABC system, encoded by ERR1204062.contigs.RAST.CDS.151 or ERR1204062.contigs.RAST.CDS.1552 or ERR1204062.contigs.RAST.CDS.2027 or ERR1204062.contigs.RAST.CDS.899.
- ATP [cytoplasm] + Fe3+ [extracellular] + H2O [cytoplasm] → ADP [cytoplasm] + Fe3+ [cytoplasm] + H+ [cytoplasm] + phosphate [cytoplasm]. iron (III) transport via ABC system (EC 3.6.3.30), no gene assigned.
- ATP [cytoplasm] + Ferrichrome [extracellular] + H2O [cytoplasm] → ADP [cytoplasm] + Ferrichrome [cytoplasm] + H+ [cytoplasm] + phosphate [cytoplasm]. Ferrichrome transport via ABC module, encoded by ERR1204062.contigs.RAST.CDS.1218 and ERR1204062.contigs.RAST.CDS.155 and ERR1204062.contigs.RAST.CDS.154.
- Folate [extracellular] + H+ [extracellular] ⇌ Folate [cytoplasm] + H+ [cytoplasm]. Folate Transport via Proton Symport, no gene assigned.
- Formate [extracellular] ⇌ Formate [cytoplasm]. formate transport via diffusion, no gene assigned.
- D-Fructose [extracellular] + Phosphoenolpyruvate [cytoplasm] → D-Fructose 1-phosphate [cytoplasm] + Pyruvate [cytoplasm]. D-fructose transport via PEP:Pyr PTS, encoded by unknown genes and ERR1204062.contigs.RAST.CDS.2865 and unknown genes.
- Fumarate [extracellular] + H+ [extracellular] ⇌ Fumarate [cytoplasm] + H+ [cytoplasm]. fumarate reversible transport via symport, encoded by ERR1204062.contigs.RAST.CDS.417 or ERR1204062.contigs.RAST.CDS.1987.
- galactitol [extracellular] + Phosphoenolpyruvate [cytoplasm] → Galactitol 1-phosphate [cytoplasm] + Pyruvate [cytoplasm]. Galactitol transport via PEP:Pyr PTS, encoded by unknown genes and ERR1204062.contigs.RAST.CDS.2865 and unknown gene.
- ATP [cytoplasm] + D-Galactose [extracellular] + H2O [cytoplasm] → ADP [cytoplasm] + D-Galactose [cytoplasm] + H+ [cytoplasm] + phosphate [cytoplasm]. D-galactose transport via ABC system (EC 3.6.3.17), encoded by ERR1204062.contigs.RAST.CDS.2859 and ERR1204062.contigs.RAST.CDS.2861 and ERR1204062.contigs.RAST.CDS.2860.
- D-Glucosamine [extracellular] + Phosphoenolpyruvate [cytoplasm] → D-Glucosamine 6-phosphate [cytoplasm] + Pyruvate [cytoplasm]. D-glucosamine transport via PEP:Pyr PTS, encoded by ERR1204062.contigs.RAST.CDS.2865 and unknown gene.
- D-glucose [extracellular] + Phosphoenolpyruvate [cytoplasm] → D-Glucose 6-phosphate [cytoplasm] + Pyruvate [cytoplasm]. D-glucose transport via PEP:Pyr PTS, encoded by unknown genes and ERR1204062.contigs.RAST.CDS.2865.
- ATP [cytoplasm] + L-glutamine [extracellular] + H2O [cytoplasm] → ADP [cytoplasm] + L-glutamine [cytoplasm] + H+ [cytoplasm] + phosphate [cytoplasm]. L-glutamine transport via ABC system (EC 3.6.3.21), encoded by unknown gene and ERR1204062.contigs.RAST.CDS.2447 and unknown gene.
- ATP [cytoplasm] + L-glutamate [extracellular] + H2O [cytoplasm] → ADP [cytoplasm] + L-glutamate [cytoplasm] + H+ [cytoplasm] + phosphate [cytoplasm]. L-glutamate transport via ABC system (EC 3.6.3.21), encoded by ERR1204062.contigs.RAST.CDS.2449.
- L-glutamate [extracellular] + Sodium [extracellular] ⇌ L-glutamate [cytoplasm] + Sodium [cytoplasm]. Na+/glutamate symport (reversible), encoded by ERR1204062.contigs.RAST.CDS.2829 or ERR1204062.contigs.RAST.CDS.2413 or ERR1204062.contigs.RAST.CDS.1270 or ERR1204062.contigs.RAST.CDS.2023.
- ATP [cytoplasm] + Glycyl-L-asparagine [extracellular] + H2O [cytoplasm] → ADP [cytoplasm] + Glycyl-L-asparagine [cytoplasm] + H+ [cytoplasm] + phosphate [cytoplasm]. Glycyl-L-asparagine transport via ABC system, encoded by ERR1204062.contigs.RAST.CDS.842 or ERR1204062.contigs.RAST.CDS.1734 or ERR1204062.contigs.RAST.CDS.1322 or ERR1204062.contigs.RAST.CDS.832 or ERR1204062.contigs.RAST.CDS.98 or ERR1204062.contigs.RAST.CDS.2081 or ERR1204062.contigs.RAST.CDS.665 or ERR1204062.contigs.RAST.CDS.2498 or ERR1204062.contigs.RAST.CDS.255 or ERR1204062.contigs.RAST.CDS.1803 or ERR1204062.contigs.RAST.CDS.590 or ERR1204062.contigs.RAST.CDS.24 or ERR1204062.contigs.RAST.CDS.2018 or ERR1204062.contigs.RAST.CDS.1454 or ERR1204062.contigs.RAST.CDS.1801 or ERR1204062.contigs.RAST.CDS.1456 or ERR1204062.contigs.RAST.CDS.663 or ERR1204062.contigs.RAST.CDS.830 or ERR1204062.contigs.RAST.CDS.3254 or ERR1204062.contigs.RAST.CDS.1802 or ERR1204062.contigs.RAST.CDS.256 or ERR1204062.contigs.RAST.CDS.2497 or ERR1204062.contigs.RAST.CDS.1323 or ERR1204062.contigs.RAST.CDS.2017 or ERR1204062.contigs.RAST.CDS.1733 or ERR1204062.contigs.RAST.CDS.23 or ERR1204062.contigs.RAST.CDS.1455 or ERR1204062.contigs.RAST.CDS.664 or ERR1204062.contigs.RAST.CDS.2082 or ERR1204062.contigs.RAST.CDS.831 or ERR1204062.contigs.RAST.CDS.2500 or ERR1204062.contigs.RAST.CDS.2878 or ERR1204062.contigs.RAST.CDS.2230 or ERR1204062.contigs.RAST.CDS.1730 or ERR1204062.contigs.RAST.CDS.1326 or ERR1204062.contigs.RAST.CDS.96 or ERR1204062.contigs.RAST.CDS.3256 or ERR1204062.contigs.RAST.CDS.1799 or ERR1204062.contigs.RAST.CDS.1797 or ERR1204062.contigs.RAST.CDS.257 or ERR1204062.contigs.RAST.CDS.146 or ERR1204062.contigs.RAST.CDS.1459 or ERR1204062.contigs.RAST.CDS.148 or ERR1204062.contigs.RAST.CDS.661 or ERR1204062.contigs.RAST.CDS.2614 or ERR1204062.contigs.RAST.CDS.2494 or ERR1204062.contigs.RAST.CDS.828 or ERR1204062.contigs.RAST.CDS.838 or ERR1204062.contigs.RAST.CDS.2085.
- ATP [cytoplasm] + Glycyl-L-aspartate [extracellular] + H2O [cytoplasm] → ADP [cytoplasm] + Glycyl-L-aspartate [cytoplasm] + H+ [cytoplasm] + phosphate [cytoplasm]. Glycyl-L-aspartate transport via ABC system, encoded by ERR1204062.contigs.RAST.CDS.2081 or ERR1204062.contigs.RAST.CDS.98 or ERR1204062.contigs.RAST.CDS.832 or ERR1204062.contigs.RAST.CDS.1322 or ERR1204062.contigs.RAST.CDS.842 or ERR1204062.contigs.RAST.CDS.1734 or ERR1204062.contigs.RAST.CDS.2018 or ERR1204062.contigs.RAST.CDS.1454 or ERR1204062.contigs.RAST.CDS.24 or ERR1204062.contigs.RAST.CDS.590 or ERR1204062.contigs.RAST.CDS.255 or ERR1204062.contigs.RAST.CDS.1803 or ERR1204062.contigs.RAST.CDS.2498 or ERR1204062.contigs.RAST.CDS.665 or ERR1204062.contigs.RAST.CDS.1801 or ERR1204062.contigs.RAST.CDS.1456 or ERR1204062.contigs.RAST.CDS.830 or ERR1204062.contigs.RAST.CDS.663 or ERR1204062.contigs.RAST.CDS.256 or ERR1204062.contigs.RAST.CDS.2497 or ERR1204062.contigs.RAST.CDS.3254 or ERR1204062.contigs.RAST.CDS.1802 or ERR1204062.contigs.RAST.CDS.23 or ERR1204062.contigs.RAST.CDS.2017 or ERR1204062.contigs.RAST.CDS.1733 or ERR1204062.contigs.RAST.CDS.1323 or ERR1204062.contigs.RAST.CDS.664 or ERR1204062.contigs.RAST.CDS.1455 or ERR1204062.contigs.RAST.CDS.831 or ERR1204062.contigs.RAST.CDS.2082 or ERR1204062.contigs.RAST.CDS.1730 or ERR1204062.contigs.RAST.CDS.1326 or ERR1204062.contigs.RAST.CDS.2500 or ERR1204062.contigs.RAST.CDS.2878 or ERR1204062.contigs.RAST.CDS.2230 or ERR1204062.contigs.RAST.CDS.661 or ERR1204062.contigs.RAST.CDS.2614 or ERR1204062.contigs.RAST.CDS.2494 or ERR1204062.contigs.RAST.CDS.2085 or ERR1204062.contigs.RAST.CDS.838 or ERR1204062.contigs.RAST.CDS.828 or ERR1204062.contigs.RAST.CDS.3256 or ERR1204062.contigs.RAST.CDS.96 or ERR1204062.contigs.RAST.CDS.257 or ERR1204062.contigs.RAST.CDS.1799 or ERR1204062.contigs.RAST.CDS.1797 or ERR1204062.contigs.RAST.CDS.1459 or ERR1204062.contigs.RAST.CDS.148 or ERR1204062.contigs.RAST.CDS.146.
- glycine betaine [extracellular] + H+ [extracellular] ⇌ glycine betaine [cytoplasm] + H+ [cytoplasm]. Glycine betaine transport via proton symport, reversible, encoded by ERR1204062.contigs.RAST.CDS.2828.
- ATP [cytoplasm] + Glycerol 3-phosphate [extracellular] + H2O [cytoplasm] → ADP [cytoplasm] + Glycerol 3-phosphate [cytoplasm] + H+ [cytoplasm] + phosphate [cytoplasm]. sn-Glycerol 3-phosphate transport via ABC system (EC 3.6.3.20), encoded by ERR1204062.contigs.RAST.CDS.3357.
- ATP [cytoplasm] + Gly-Cys [extracellular] + H2O [cytoplasm] → ADP [cytoplasm] + Gly-Cys [cytoplasm] + H+ [cytoplasm] + phosphate [cytoplasm]. Gly-Cys ABC transporter, encoded by ERR1204062.contigs.RAST.CDS.590 or ERR1204062.contigs.RAST.CDS.255 or ERR1204062.contigs.RAST.CDS.1803 or ERR1204062.contigs.RAST.CDS.2498 or ERR1204062.contigs.RAST.CDS.665 or ERR1204062.contigs.RAST.CDS.1454 or ERR1204062.contigs.RAST.CDS.2018 or ERR1204062.contigs.RAST.CDS.24 or ERR1204062.contigs.RAST.CDS.1322 or ERR1204062.contigs.RAST.CDS.842 or ERR1204062.contigs.RAST.CDS.1734 or ERR1204062.contigs.RAST.CDS.2081 or ERR1204062.contigs.RAST.CDS.98 or ERR1204062.contigs.RAST.CDS.832 or ERR1204062.contigs.RAST.CDS.830 or ERR1204062.contigs.RAST.CDS.663 or ERR1204062.contigs.RAST.CDS.1456 or ERR1204062.contigs.RAST.CDS.1801 or ERR1204062.contigs.RAST.CDS.1455 or ERR1204062.contigs.RAST.CDS.664 or ERR1204062.contigs.RAST.CDS.2082 or ERR1204062.contigs.RAST.CDS.831 or ERR1204062.contigs.RAST.CDS.1802 or ERR1204062.contigs.RAST.CDS.3254 or ERR1204062.contigs.RAST.CDS.256 or ERR1204062.contigs.RAST.CDS.2497 or ERR1204062.contigs.RAST.CDS.1323 or ERR1204062.contigs.RAST.CDS.1733 or ERR1204062.contigs.RAST.CDS.2017 or ERR1204062.contigs.RAST.CDS.23 or ERR1204062.contigs.RAST.CDS.2500 or ERR1204062.contigs.RAST.CDS.2878 or ERR1204062.contigs.RAST.CDS.2230 or ERR1204062.contigs.RAST.CDS.1730 or ERR1204062.contigs.RAST.CDS.1326 or ERR1204062.contigs.RAST.CDS.661 or ERR1204062.contigs.RAST.CDS.2614 or ERR1204062.contigs.RAST.CDS.2494 or ERR1204062.contigs.RAST.CDS.2085 or ERR1204062.contigs.RAST.CDS.838 or ERR1204062.contigs.RAST.CDS.828 or ERR1204062.contigs.RAST.CDS.3256 or ERR1204062.contigs.RAST.CDS.96 or ERR1204062.contigs.RAST.CDS.257 or ERR1204062.contigs.RAST.CDS.1797 or ERR1204062.contigs.RAST.CDS.1799 or ERR1204062.contigs.RAST.CDS.148 or ERR1204062.contigs.RAST.CDS.1459 or ERR1204062.contigs.RAST.CDS.146.
- Glycerol [cytoplasm] ⇌ Glycerol [extracellular]. Glycerol Transport via Channel, encoded by ERR1204062.contigs.RAST.CDS.854.
- ATP [cytoplasm] + Glycyl-L-glutamine [extracellular] + H2O [cytoplasm] → ADP [cytoplasm] + Glycyl-L-glutamine [cytoplasm] + H+ [cytoplasm] + phosphate [cytoplasm]. Glycyl-L-glutamine transport via ABC system, encoded by ERR1204062.contigs.RAST.CDS.842 or ERR1204062.contigs.RAST.CDS.1734 or ERR1204062.contigs.RAST.CDS.1322 or ERR1204062.contigs.RAST.CDS.832 or ERR1204062.contigs.RAST.CDS.2081 or ERR1204062.contigs.RAST.CDS.98 or ERR1204062.contigs.RAST.CDS.1803 or ERR1204062.contigs.RAST.CDS.255 or ERR1204062.contigs.RAST.CDS.665 or ERR1204062.contigs.RAST.CDS.2498 or ERR1204062.contigs.RAST.CDS.590 or ERR1204062.contigs.RAST.CDS.24 or ERR1204062.contigs.RAST.CDS.2018 or ERR1204062.contigs.RAST.CDS.1454 or ERR1204062.contigs.RAST.CDS.663 or ERR1204062.contigs.RAST.CDS.830 or ERR1204062.contigs.RAST.CDS.1801 or ERR1204062.contigs.RAST.CDS.1456 or ERR1204062.contigs.RAST.CDS.664 or ERR1204062.contigs.RAST.CDS.1455 or ERR1204062.contigs.RAST.CDS.2082 or ERR1204062.contigs.RAST.CDS.831 or ERR1204062.contigs.RAST.CDS.256 or ERR1204062.contigs.RAST.CDS.2497 or ERR1204062.contigs.RAST.CDS.3254 or ERR1204062.contigs.RAST.CDS.1802 or ERR1204062.contigs.RAST.CDS.1733 or ERR1204062.contigs.RAST.CDS.2017 or ERR1204062.contigs.RAST.CDS.23 or ERR1204062.contigs.RAST.CDS.1323 or ERR1204062.contigs.RAST.CDS.2230 or ERR1204062.contigs.RAST.CDS.2878 or ERR1204062.contigs.RAST.CDS.2500 or ERR1204062.contigs.RAST.CDS.1326 or ERR1204062.contigs.RAST.CDS.1730 or ERR1204062.contigs.RAST.CDS.2494 or ERR1204062.contigs.RAST.CDS.2085 or ERR1204062.contigs.RAST.CDS.838 or ERR1204062.contigs.RAST.CDS.828 or ERR1204062.contigs.RAST.CDS.661 or ERR1204062.contigs.RAST.CDS.2614 or ERR1204062.contigs.RAST.CDS.257 or ERR1204062.contigs.RAST.CDS.1799 or ERR1204062.contigs.RAST.CDS.1797 or ERR1204062.contigs.RAST.CDS.1459 or ERR1204062.contigs.RAST.CDS.148 or ERR1204062.contigs.RAST.CDS.146 or ERR1204062.contigs.RAST.CDS.3256 or ERR1204062.contigs.RAST.CDS.96.

Subsystem: Transport, extracellular